NT5004 (franciscozorrilla/melanie_screen_GEMs): Vitamins and Cofactor Biosynthesis
Organism: an organism or community that the file does not name
5 reactions and 3 genes.
The model file names no subsystems; reactions are grouped by the subsystem or pathway that their identifiers have in BiGG, VMH, KEGG or MetaCyc, so a group may be only a fragment of its pathway.

- 2 S-Adenosyl-L-methionine + Coproporphyrinogen III + 2 NADPH + 2 Ferredoxin (oxidized form 4:2) → 2 CO2 + 2 5'-Deoxyadenosine + 2 H+ + 2 L-Methionine + 2 NADP+ + Protoporphyrinogen IX + 2 Ferredoxin (reduced form 4:2) in the cytosol. Oxygen Independent coproporphyrinogen-III oxidase, encoded by NZ_CP040530_1_27.
- 4-Amino-5-hydroxymethyl-2-methylpyrimidine + CTP → 4-Amino-2-methyl-5-phosphomethylpyrimidine + CDP + H+ in the cytosol. Hydroxymethylpyrimidine kinase (CTP), encoded by NZ_CP040530_1_3509.
- 4-Amino-5-hydroxymethyl-2-methylpyrimidine + UTP → 4-Amino-2-methyl-5-phosphomethylpyrimidine + H+ + UDP in the cytosol. Hydroxymethylpyrimidine kinase (UTP), encoded by NZ_CP040530_1_3509.
- 4-Amino-5-hydroxymethyl-2-methylpyrimidine + GTP → 4-Amino-2-methyl-5-phosphomethylpyrimidine + GDP + H+ in the cytosol. Hydroxymethylpyrimidine kinase (GTP), encoded by NZ_CP040530_1_3509.
- D-4'-Phosphopantothenate + CTP + L-Cysteine → N-((R)-4-Phosphopantothenoyl)-L-cysteine + CDP + H+ + Phosphate in the cytosol. Phosphopantothenate-cysteine ligase (EC 6.3.2.5), encoded by NZ_CP040530_1_4095.

Genes: NZ_CP040530_1_27, NZ_CP040530_1_3509, NZ_CP040530_1_4095